AGORA2 Streptococcus mutans NFSM2: Lysine metabolism
Organism: Streptococcus mutans NFSM2
11 reactions and 12 genes.

1. Lysine biosynthesis AAA pathway 2/AcetylCoA to Lysine (ACCOALYS2)
   N2-Acetyl-L-aminoadipyl-delta-phosphate + NADPH -> N2-Acetyl-L-aminoadipate semialdehyde + NADP+ + phosphate  (cytosol)
   Genes: WP_002279763.1 or SMU52_RS03710

2. N2-(D-1-carboxylethyl)-L-lysine:NADP+ oxidoreductase (L-lysine-forming) (CELYSOR)
   H2O + Lysopine + NADP+ <-> H+ + L-lysine + NADPH + Pyruvate  (cytosol)
   Genes: SMU52_RS03855 or WP_002263447.1

3. 4-hydroxy-tetrahydrodipicolinate synthase (4HTHDS)
   L-Aspartate 4-semialdehyde + Pyruvate <-> 4-hydroxy-tetrahydrodipicolinate + H2O + H+  (cytosol)
   Genes: 857141.3.1197.peg

4. 4-hydroxy-tetrahydrodipicolinate reductase (4HTHDR)
   4-hydroxy-tetrahydrodipicolinate + H+ + NADH <-> H2O + NAD+ + 2,3,4,5-Tetrahydrodipicolinate  (cytosol)
   Genes: 857141.3.1754.peg

5. L,L-diaminopimelate aminotransferase (irreversible) (26DAPLLATi)
   L-glutamate + H2O + H+ + 2,3,4,5-Tetrahydrodipicolinate -> LL-2,6-Diaminoheptanedioate + 2-Oxoglutarate  (cytosol)
   Genes: 857141.3.1474.peg

6. diaminopimelate epimerase (DAPE), EC 5.1.1.7
   LL-2,6-Diaminoheptanedioate <-> meso-2,6-Diaminoheptanedioate  (cytosol)
   Genes: I6L88_RS05240 [WP_002261952.1]

7. Acetyl-L,L-diaminopimelate aminotransferase (ACEDIPIT), EC 2.6.1.-
   2-Oxoglutarate + N6-Acetyl-LL-2,6-diaminoheptanedioate <-> N Acetyl L 2 amino 6 oxopimelate + L-glutamate  (cytosol)
   Genes: 857141.3.517.peg

8. N6-(L-1,3-Dicarboxypropyl)-L-lysine:NAD+ oxidoreductase (SACCRPOR)
   H2O + NAD+ + L-saccharopinate(1-) <-> L-allysine + L-glutamate + H+ + NADH  (cytosol)
   Genes: I6L88_RS03120 [WP_002268538.1]

9. 2,3,4,5-Tetrahydrodipicolinate:NAD+ oxidoreductase (THDPOR)
   NAD+ + 2,3,4,5-Tetrahydrodipicolinate <-> 2,3-Dihydrodipicolinate + H+ + NADH  (cytosol)
   Genes: WP_002262047.1

10. dihydrodipicolinate reductase (NADPH) (DHDPRy), EC 1.3.1.26
   2,3-Dihydrodipicolinate + H+ + NADPH -> NADP+ + 2,3,4,5-Tetrahydrodipicolinate  (cytosol)
   Genes: WP_002262047.1

11. N-acetyl-L,L-diaminopimelate deacetylase irreversible (DAPDAi)
   H2O + N6-Acetyl-LL-2,6-diaminoheptanedioate -> LL-2,6-Diaminoheptanedioate + Acetate  (cytosol)
   Genes: SMU52_RS07005

Genes: 857141.3.1474.peg, 857141.3.1754.peg, 857141.3.1197.peg, WP_002279763.1, SMU52_RS03710, 857141.3.517.peg, SMU52_RS03855, WP_002263447.1, SMU52_RS07005, I6L88_RS05240, WP_002262047.1, I6L88_RS03120